One subsystem of AGORA2 Bacillus cereus ATCC 10876, a genome-scale metabolic model of Bacillus cereus ATCC 10876, version 2.01: 5 reactions and 2 genes.

1. GD1b synthase
   CMP-N-acetyl-beta-neuraminate(2-) + ganglioside GM1 <=> CMP + GD1b + H+  (cytosol)
   Genes: DJ50_RS06990

2. GD2 synthase
   N-Acetyl-D-galactosaminyl-1,4-beta-N-acetylneuraminyl-2,3-alpha-D- galactosyl-1,4-beta-D-glucosylceramide + CMP-N-acetyl-beta-neuraminate(2-) <=> CMP + GD2 + H+  (cytosol)
   Genes: DJ50_RS06990

3. GQ1 synthase
   CMP-N-acetyl-beta-neuraminate(2-) + GT1a <=> CMP + GQ1 + H+  (cytosol)
   Genes: DJ50_RS06990

4. GT1b synthase
   CMP-N-acetyl-beta-neuraminate(2-) + N-acetylneuraminosyl-D-galactosyl-N-acetyl-D-galactosaminyl-(N-acetylneuraminosyl)-D-galactosyl-D-glucosylceramide dianion <=> CMP + GT1b + H+  (cytosol)
   Genes: DJ50_RS06990

5. Sialidase, Cytosol (Neu2)
   GT1b + H2O => N-acetylneuraminate + GD1b  (cytosol)
   Genes: DJ50_RS09680

Subsystem: O-glycan degradation